Glycine, serine and threonine metabolism in Kingella kingae
Subsystem of 504.11 (emmamglass/Bacterial_Pathogens_GENRE_Database), a genome-scale metabolic model of Kingella kingae. It holds 19 reactions and 24 genes.
The model file names no subsystems; reactions are grouped by the subsystem or pathway that their identifiers have in BiGG, VMH, KEGG or MetaCyc, so a group may be only a fragment of its pathway.
Gene identifiers with a prefix, such as fpl:Ferp_0598, appear to be sequence matches in KEGG and can belong to other species.

1. L-O-Phosphoserine phosphohydrolase (rxn30983_c), EC 3.1.3.3
   phosphoserine + H2O -> Phosphate + L-Serine  (cytosol)
   Genes: fpl:Ferp_0598 or kki:KKKWG1_1097

2. Cdp-Diacylglycerol:L-Serine 3-Phosphatidyltransferase (rxn06044_c), EC 2.7.8.8
   L-Serine + CDP-diacylglycerol <-> CMP + ps_BS + H+  (cytosol)
   Genes: kki:KKKWG1_2016

3. 5,10-Methylenetetrahydrofolate:glycine hydroxymethyltransferase (rxn38130_c), EC 2.1.2.1
   L-Serine + Tetrahydrofolate <-> Glycine + H2O + 5-10-Methylenetetrahydrofolate  (cytosol)
   Genes: kki:KKKWG1_2074 or roo:G5S37_21940

4. Rxn0-5234.M.Chlamyexp.L-Allo-Threonine (rxn38981_c), EC 4.1.2.48, 4.1.2.49, 4.1.2.5
   L-Allothreonine <-> Glycine + Acetaldehyde  (cytosol)
   Genes: kki:KKKWG1_0281

5. Threonine Aldolase (rxn35214_c), EC 4.1.2.5
   L-Threonine <-> Glycine + Acetaldehyde  (cytosol)
   Genes: kki:KKKWG1_0281

6. S-Aminomethyldihydrolipoylprotein:(6S)-Tetrahydrofolate Aminomethyltransferase (Ammonia-Forming) (rxn06600_c), EC 2.1.2.10
   S-Aminomethyldihydrolipoylprotein + Tetrahydrofolate <-> NH3 + 5-10-Methylenetetrahydrofolate + Dihydrolipolprotein  (cytosol)
   Genes: mym:A176_000558

7. dihydrolipoylprotein:NAD+ oxidoreductase (rxn30386_c), EC 1.8.1.4
   Dihydrolipolprotein + NAD <-> Lipoylprotein + NADH + H+  (cytosol)
   Genes: kki:KKKWG1_2242 or kki:KKKWG1_1408 or kki:KKKWG1_0003 or kki:KKKWG1_0528

8. Tryptophan Synthase (rxn33994_c), EC 4.2.1.20
   L-Serine + Indoleglycerol phosphate <-> H2O + L-Tryptophan + Glyceraldehyde3-phosphate  (cytosol)
   Genes: kki:KKKWG1_2147 or kki:KKKWG1_1017

9. L-Serine Ammonia-Lyase (rxn32961_c), EC 4.2.1.13, 4.3.1.17, 4.3.1.19
   L-Serine -> NH3 + Pyruvate  (cytosol)
   Genes: kki:KKKWG1_1199

10. ATP:L-homoserine O-phosphotransferase (rxn38153_c), EC 2.7.1.39
   ATP + L-Homoserine -> O-Phospho-L-homoserine + ADP + H+  (cytosol)
   Genes: kki:KKKWG1_1221 or this:HZT40_22850

11. O-Phospho-L-homoserine phospho-lyase (adding water) (rxn31088_c), EC 4.2.3.1, 4.2.99.2
   H2O + O-Phospho-L-homoserine -> Phosphate + L-Threonine  (cytosol)
   Genes: kki:KKKWG1_0493

12. L-serine dehydratase (rxn30143_c), EC 4.3.1.19
   L-Threonine -> NH3 + 2-Oxobutyrate  (cytosol)
   Genes: kki:KKKWG1_1199

13. Aspartate Kinase (rxn27724_c), EC 2.7.2.4
   ATP + L-Aspartate <-> 4-Phospho-L-aspartate + ADP  (cytosol)
   Genes: kki:KKKWG1_1347

14. Aspartate-Semialdehyde Dehydrogenase (rxn33374_c), EC 1.2.1.11
   NADPH + H+ + 4-Phospho-L-aspartate <-> L-Aspartate4-semialdehyde + NADP + Phosphate  (cytosol)
   Genes: kci:CKCE_0405 or kki:KKKWG1_0022

15. Homoserine Dehydrogenase (rxn27933_c), EC 1.1.1.3
   NAD + L-Homoserine <-> NADH + H+ + L-Aspartate4-semialdehyde  (cytosol)
   Genes: kki:KKKWG1_1372

16. Homoserine Dehydrogenase (rxn27932_c), EC 1.1.1.3
   NADP + L-Homoserine <-> NADPH + H+ + L-Aspartate4-semialdehyde  (cytosol)
   Genes: kki:KKKWG1_1372

17. D-Glycerate Dehydrogenase (rxn27943_c), EC 1.1.1.26, 1.1.1.29, 1.1.1.81
   NAD + Glycerate <-> Hydroxypyruvate + NADH + H+  (cytosol)
   Genes: kki:KKKWG1_0127

18. 3Php Transaminase (rxn20630_c), EC 2.6.1.52
   2-Oxoglutarate + phosphoserine <-> 3-Phosphonooxypyruvate + L-Glutamate  (cytosol)
   Genes: kki:KKKWG1_1606

19. R09800 (rxn16641_c), EC 3.5.4.44
   Ectoine + H2O <-> (2S)-2-acetamido-4-aminobutanoate  (cytosol)
   Genes: mesw:A9K65_031015

Genes: kki:KKKWG1_2016, kki:KKKWG1_2074, roo:G5S37_21940, kki:KKKWG1_2242, kki:KKKWG1_1408, kki:KKKWG1_0003, kki:KKKWG1_0528, fpl:Ferp_0598, kki:KKKWG1_1097, kki:KKKWG1_1221, this:HZT40_22850, kki:KKKWG1_2147, kki:KKKWG1_1017, mym:A176_000558, kki:KKKWG1_1347, kki:KKKWG1_0127, kci:CKCE_0405, kki:KKKWG1_0022, kki:KKKWG1_0281, kki:KKKWG1_1372, kki:KKKWG1_0493, kki:KKKWG1_1606, kki:KKKWG1_1199, mesw:A9K65_031015